Pentose phosphate pathway in Streptococcus mutans 11A1
Subsystem of AGORA2 Streptococcus mutans 11A1, a genome-scale metabolic model of Streptococcus mutans 11A1, version 2.01. It holds 13 reactions and 16 genes.

- Sedoheptulose + ATP <-> Sedoheptulose 1-phosphate + ADP + H+ in the cytosol. ATP:Sedoheptulose 1-Phosphotransferase (EC 2.7.1.3), encoded by SMU3_RS07190.
- alpha-D-Ribose 1-phosphate <-> alpha-D-Ribose 5-phosphate in the cytosol. Phosphopentomutase (EC 5.4.2.-, 5.4.2.2, 5.4.2.7), encoded by WP_002273815.1 or SMU3_RS08525.
- ATP + alpha-D-Ribose 5-phosphate <-> AMP + H+ + 5-Phospho-alpha-D-ribose 1-diphosphate in the cytosol. Phosphoribosylpyrophosphate Synthetase (EC 2.7.6.1), encoded by SMU3_RS01370 or SMU3_RS02540.
- alpha-D-Ribose 5-phosphate <-> D-ribulose 5-phosphate(2-) in the cytosol. Ribose-5-Phosphate Isomerase (EC 5.3.1.6), encoded by 857155.3.154_39.peg.
- D-ribulose 5-phosphate(2-) <-> D-xylulose 5-phosphate(2-) in the cytosol. Ribulose 5-Phosphate 3-Epimerase (EC 5.1.3.1), encoded by (WP_002264901.1 or SMU3_RS08210) or (SMU3_RS09105 or WP_002267185.1).
- alpha-D-Ribose 5-phosphate + D-xylulose 5-phosphate(2-) <-> Glyceraldehyde 3-phosphate + Sedoheptulose 7-phosphate in the cytosol. Transketolase (EC 2.2.1.1), encoded by 857155.3.1118_42.peg.
- 2-deoxy-D-ribose 5-phosphate(2-) <-> Acetaldehyde + Glyceraldehyde 3-phosphate in the cytosol. 2-Deoxy-D-ribose-5-phosphate acetaldehyde-lyase (EC 4.1.2.4), encoded by SMU3_RS07175.
- D-Erythrose 4-phosphate + D-xylulose 5-phosphate(2-) <-> D-Fructose 6-phosphate + Glyceraldehyde 3-phosphate in the cytosol. Transketolase (EC 2.2.1.1), encoded by 857155.3.1118_42.peg.
- ATP + Sedoheptulose 7-phosphate -> ADP + H+ + Sedoheptulose 1,7-bisphosphate in the cytosol. ATPSedoheptulose 7-phosphate 1-phosphotransferase (EC 2.7.1.11), encoded by SMU3_RS07490 or WP_002274193.1.
- Sedoheptulose 1,7-bisphosphate <-> Dihydroxyacetone phosphate + D-Erythrose 4-phosphate in the cytosol. Sedoheptulose 1,7-bisphosphate D-glyceraldehyde-3-phosphate-lyase (EC 4.1.2.13), encoded by SMU3_RS06120 or SMU3_RS03750.
- NAD+ + xylitol <-> H+ + NADH + D-xylulose in the cytosol. Xylitol Dehydrogenase (D-Xyulose-Forming) (EC 1.1.1.9), no gene assigned.
- ATP + D-xylulose -> ADP + H+ + D-xylulose 5-phosphate(2-) in the cytosol. Xylulokinase (EC 2.7.1.17), no gene assigned.
- 2-Deoxy-D-ribose 1-phosphate <-> 2-deoxy-D-ribose 5-phosphate(2-) in the cytosol. 2-Deoxy-D-Ribose 1-Phosphate 1, 5-Phosphomutase Ec:5.4.2.7, encoded by SMU3_RS08525 or WP_002273815.1.